Murein Biosynthesis in an organism or community that the file does not name
Subsystem of SRR9206330.asm1 (Gibbons-Lab/2021_microbiome_course_data), a genome-scale metabolic model of an organism or community that the file does not name. It holds 12 reactions and 6 genes.
The model file names no subsystems; reactions are grouped by the subsystem or pathway that their identifiers have in BiGG, VMH, KEGG or MetaCyc, so a group may be only a fragment of its pathway.

1. Murein D,D-carboxypeptidase (murein5p3p) (periplasm), EC 3.4.16.4
   H2O + Two linked disacharide pentapeptide and tripeptide murein units (uncrosslinked, middle of chain) => D-Alanine + Two linked disacharide tetrapeptide and tripeptide murein units (uncrosslinked, middle of chain)  (periplasm)
   Genes: k141_57_94
   MetaNetX MNXR143209

2. Murein L,D-carboxypeptidase (murein4p3p) (periplasm), EC 3.4.17.13
   H2O + Two linked disacharide tetrapeptide and tripeptide murein units (uncrosslinked, middle of chain) => D-Alanine + Two linked disacharide tripeptide murein units (uncrosslinked, middle of chain)  (periplasm)
   MetaNetX MNXR143240

3. Murein polymerizing transglycosylase
   2 Undecaprenyl-diphospho-N-acetylmuramoyl-(N-acetylglucosamine)-L-ala-D-glu-meso-2,6-diaminopimeloyl-D-ala-D-ala [cytosol] => 2 H+ [cytosol] + Two linked disacharide pentapeptide murein units (uncrosslinked, middle of chain) [periplasm] + 2 Undecaprenyl diphosphate [cytosol]
   Genes: k141_127_66 or k141_158_31 or k141_57_48 or (k141_127_66 and k141_57_48) or (k141_158_31 and k141_57_48)
   MetaNetX MNXR143249

4. Murein crosslinking transpeptidase 1A:(A2pm->D-ala) (periplasm)
   Two linked disacharide pentapeptide murein units (uncrosslinked, middle of chain) => D-Alanine + Two disacharide linked murein units, pentapeptide crosslinked tetrapeptide (A2pm->D-ala) (middle of chain)  (periplasm)
   Genes: k141_127_66 or k141_158_31 or k141_182_20 or k141_57_52 or (k141_127_66 and k141_182_20) or (k141_158_31 and k141_182_20)
   MetaNetX MNXR101426

5. Murein D,D-carboxypeptidase (murein5px4p) (periplasm), EC 3.4.16.4
   H2O + Two disacharide linked murein units, pentapeptide crosslinked tetrapeptide (A2pm->D-ala) (middle of chain) => D-Alanine + Two disacharide linked murein units, tetrapeptide corsslinked tetrapeptide (A2pm->D-ala) (middle of chain)  (periplasm)
   Genes: k141_57_94
   MetaNetX MNXR143206

6. Murein crosslinking transpeptidase 1B:(A2pm->A2pm) (periplasm)
   Two linked disacharide pentapeptide murein units (uncrosslinked, middle of chain) => D-Alanyl-D-alanine + Two disacharide linked murein units, pentapeptide corsslinked tripeptide (A2pm->A2pm) (middle of chain)  (periplasm)
   Genes: k141_127_66 or k141_158_31 or k141_182_20
   MetaNetX MNXR143204

7. Murein D,D-carboxypeptidase (murein5p5p) (periplasm), EC 3.4.16.4
   H2O + Two linked disacharide pentapeptide murein units (uncrosslinked, middle of chain) => D-Alanine + Two linked disacharide pentapeptide and tetrapeptide murein units (uncrosslinked, middle of chain)  (periplasm)
   Genes: k141_57_94
   MetaNetX MNXR101431

8. Murein D,D-carboxypeptidase (murein5p4p) (periplasm), EC 3.4.16.4
   H2O + Two linked disacharide pentapeptide and tetrapeptide murein units (uncrosslinked, middle of chain) => D-Alanine + Two linked disacharide tetrapeptide murein units (uncrosslinked, middle of chain)  (periplasm)
   Genes: k141_57_94
   MetaNetX MNXR143208

9. Murein L,D-carboxypeptidase (murein4p4p) (periplasm), EC 3.4.17.13
   H2O + Two linked disacharide tetrapeptide murein units (uncrosslinked, middle of chain) => D-Alanine + Two linked disacharide tetrapeptide and tripeptide murein units (uncrosslinked, middle of chain)  (periplasm)
   MetaNetX MNXR143238

10. Murein polymerizing transglycosylase 2 (three linked units)
   Two linked disacharide pentapeptide murein units (uncrosslinked, middle of chain) [periplasm] + Undecaprenyl-diphospho-N-acetylmuramoyl-(N-acetylglucosamine)-L-ala-D-glu-meso-2,6-diaminopimeloyl-D-ala-D-ala [cytosol] => H+ [cytosol] + Three linked disacharide pentapeptide murein units (uncrosslinked, middle of chain) [periplasm] + Undecaprenyl diphosphate [cytosol]
   Genes: k141_127_66 or k141_158_31 or k141_57_48 or (k141_127_66 and k141_57_48) or (k141_158_31 and k141_57_48)
   MetaNetX MNXR143250

11. Murein crosslinking transpeptidase 1A:(A2pm->D-ala) (periplasm)
   Three linked disacharide pentapeptide murein units (uncrosslinked, middle of chain) => 2 D-Alanine + Three disacharide linked murein units (pentapeptide crosslinked tetrapeptide (A2pm->D-ala) tetrapeptide corsslinked tetrapeptide (A2pm->D-ala)) (middle of chain)  (periplasm)
   Genes: k141_127_66 or k141_158_31 or k141_182_20 or k141_57_52 or (k141_127_66 and k141_182_20) or (k141_158_31 and k141_182_20)
   MetaNetX MNXR143205

12. Murein D,D-carboxypeptidase (murein5px4px4p) (periplasm), EC 3.4.16.4
   H2O + Three disacharide linked murein units (pentapeptide crosslinked tetrapeptide (A2pm->D-ala) tetrapeptide corsslinked tetrapeptide (A2pm->D-ala)) (middle of chain) => D-Alanine + Three disacharide linked murein units (tetrapeptide crosslinked tetrapeptide (A2pm->D-ala) & tetrapeptide corsslinked tetrapeptide (A2pm->D-ala)) (middle of chain)  (periplasm)
   Genes: k141_57_94
   MetaNetX MNXR143207